# Riboflavin metabolism - Moraxella catarrhalis 25240
KEGG pathway mcs00740
Organism: Moraxella catarrhalis 25240 (Prokaryotes > Bacteria > other Gammaproteobacteria > Moraxella)
Derived from the reference map by orthology, which does not show that the pathway is active here.
Class: Metabolism > Metabolism of cofactors and vitamins

[Riboflavin biosynthesis, plants and bacteria, GTP => riboflavin/FMN/FAD (module M00125, partly present)]
1) GTP => 2,5-Diamino-6-(5-phospho-D-ribosylamino)pyrimidin-4(3H)-one. GTP + 4 H2O <=> Formate + 2,5-Diamino-6-(5-phospho-D-ribosylamino)pyrimidin-4(3H)-one + 2 Orthophosphate (R00425, EC 3.5.4.25). Catalysed by GTP cyclohydrolase II: ribA (DR90_515); 3,4-dihydroxy 2-butanone 4-phosphate synthase / GTP cyclohydrolase II: ribB (DR90_90).
2) 2,5-Diamino-6-(5-phospho-D-ribosylamino)pyrimidin-4(3H)-one => 5-Amino-6-(5'-phosphoribosylamino)uracil. 2,5-Diamino-6-(5-phospho-D-ribosylamino)pyrimidin-4(3H)-one + H2O <=> 5-Amino-6-(5'-phosphoribosylamino)uracil + Ammonia (R03459, EC 3.5.4.26). Catalysed by diaminohydroxyphosphoribosylaminopyrimidine deaminase / 5-amino-6-(5-phosphoribosylamino)uracil reductase: ribD (DR90_82).
3) 5-Amino-6-(5'-phosphoribosylamino)uracil => 5-Amino-6-(5'-phospho-D-ribitylamino)uracil. 5-Amino-6-(5'-phospho-D-ribitylamino)uracil + NADP+ <=> 5-Amino-6-(5'-phosphoribosylamino)uracil + NADPH + H+ (R03458, EC 1.1.1.193). Catalysed by diaminohydroxyphosphoribosylaminopyrimidine deaminase / 5-amino-6-(5-phosphoribosylamino)uracil reductase: ribD.
4) 5-Amino-6-(5'-phospho-D-ribitylamino)uracil => 5-Amino-6-(1-D-ribitylamino)uracil. Reaction R07280. No gene is listed for this step.
5) New starting compound: D-Ribulose 5-phosphate => L-3,4-Dihydroxybutan-2-one 4-phosphate. D-Ribulose 5-phosphate <=> L-3,4-Dihydroxybutan-2-one 4-phosphate + Formate (R07281, EC 4.1.99.12). Catalysed by 3,4-dihydroxy 2-butanone 4-phosphate synthase / GTP cyclohydrolase II: ribB.
6) 5-Amino-6-(1-D-ribitylamino)uracil + L-3,4-Dihydroxybutan-2-one 4-phosphate => 6,7-Dimethyl-8-(D-ribityl)lumazine. 5-Amino-6-(1-D-ribitylamino)uracil + L-3,4-Dihydroxybutan-2-one 4-phosphate <=> 6,7-Dimethyl-8-(D-ribityl)lumazine + 2 H2O + Orthophosphate (R04457, EC 2.5.1.78). Catalysed by 6,7-dimethyl-8-ribityllumazine synthase: ribH (DR90_176).
7) 6,7-Dimethyl-8-(D-ribityl)lumazine => Riboflavin. 2 6,7-Dimethyl-8-(D-ribityl)lumazine <=> Riboflavin + 5-Amino-6-(1-D-ribitylamino)uracil (R00066, EC 2.5.1.9). Catalysed by riboflavin synthase: ribE (DR90_83).
8) Riboflavin => FMN. ATP + Riboflavin <=> ADP + FMN (R00549, EC 2.7.1.26). Catalysed by riboflavin kinase / FMN adenylyltransferase: ribF (DR90_1563).
9) FMN => FAD. ATP + FMN <=> Diphosphate + FAD (R00161, EC 2.7.7.2). Catalysed by riboflavin kinase / FMN adenylyltransferase: ribF.
